One subsystem of Cacetobut_824Reg (ErlonMendes/Engenharia-Quimica-MATLAB), a genome-scale metabolic model of Clostridium acetobutylicum ATCC 824: 4 reactions.
The model file names no subsystems; reactions are grouped by the subsystem or pathway that their identifiers have in BiGG, VMH, KEGG or MetaCyc, so a group may be only a fragment of its pathway.

1. Nicotinate-mononucleotide adenylyltransferase, EC 6.3.5.1
   ATP C10H12N5O13P3 + H2O + L-Glutamine + Deamino-NAD+ -> H+ + NAD+ + Diphosphate + AMP C10H12N5O7P + L-Glutamate  (cytoplasm)

2. Purine nucleoside phosphorylase, EC 2.4.2, 2.4.2.1
   Phosphate + N Ribosylnicotinamide C11H15N2O5 <-> H+ + Alpha-D-Ribose 1-phosphate + Nicotinamide  (cytoplasm)

3. Nucleotide phosphatase, EC 2.4.2.1
   H+ + Alpha-D-Ribose 1-phosphate + Nicotinate -> Phosphate + Nicotinate D-ribonucleoside  (cytoplasm)

4. ASPO7
   H2O + L-Aspartate + O2 -> Oxaloacetate + Ammonium + Hydrogen peroxide  (cytoplasm)

Subsystem: NAD Metabolism